One subsystem of 214851.71 (emmamglass/ProbioticsAndWomensHealth), a genome-scale metabolic model of Subdoligranulum variabile: 7 reactions and 7 genes.
The model file names no subsystems; reactions are grouped by the subsystem or pathway that their identifiers have in BiGG, VMH, KEGG or MetaCyc, so a group may be only a fragment of its pathway.
The model names genes by KEGG entries, such as fpra:CG447_05980. These are probably homologs, not this organism's own genes.

1. Fumarate Hydratase, EC 4.2.1.2
   L-Malate ⇌ H2O + Fumarate  (cytosol)
   Genes: fpra:CG447_05980 or fpa:FPR_11900

2. Pyruvic Carboxylase, EC 6.4.1.1
   ATP + Pyruvate + H2CO3 → ADP + Phosphate + Oxaloacetate + H+  (cytosol)
   Genes: prs:B9H02_06585

3. Citrate Synthase, EC 2.3.3.1, 2.3.3.16, 2.3.3.3
   H2O + Acetyl-CoA + Oxaloacetate → Citrate + CoA + H+  (cytosol)
   Genes: rix:RO1_11370 or fpra:CG447_13010

4. Aconitate Hydratase, EC 4.2.1.3, 4.2.1.4
   Citrate ⇌ H2O + cis-Aconitate  (cytosol)
   Genes: tpi:TREPR_1773

5. Aconitate Hydratase, Cytoplasmic, Putative / Citrate Hydro-Lyase/Aconitase, Putative, EC 4.2.1.3
   cis-Aconitate + H2O ⇌ Isocitrate  (cytosol)
   Genes: tpi:TREPR_1773

6. Isocitrate:Nadp+ Oxidoreductase, EC 1.1.1.42
   Isocitrate + NADP ⇌ NADPH + H+ + Oxalosuccinate  (cytosol)
   Genes: fpla:A4U99_02830

7. IDH (ambiguous), EC 1.1.1.42, 4.1.1.-
   Oxalosuccinate + H+ → CO2 + 2-Oxoglutarate  (cytosol)
   Genes: fpla:A4U99_02830

Genes: fpra:CG447_05980, fpa:FPR_11900, rix:RO1_11370, fpra:CG447_13010, prs:B9H02_06585, fpla:A4U99_02830, tpi:TREPR_1773

Subsystem: Citrate cycle (TCA cycle)